Hyphomicrobium-nitrativorans (paromita98/RECONSTRUCTION-OF-GENOME-SCALE-METABOLIC-MODEL): coenzyme B biosynthesis
Organism: Hyphomicrobium nitrativorans
11 reactions.

1. acetyl-CoA:2-oxoglutarate C-acetyltransferase (thioester-hydrolysing, carboxymethyl forming), EC 2.3.3.14, 4.1.3.21
   H+ + CoA + Homocitrate ⇌ H2O + 2-Oxoglutarate + Acetyl-CoA  (cytosol)

2. Isocitrate:NAD+ oxidoreductase (decarboxylating), EC 1.1.1.87, 1.1.1.286
   NAD + Isocitrate → CO2 + NADH + 2-Oxoglutarate  (cytosol)

3. (1R,2S)-1-hydroxybutane-1,2,4-tricarboxylate:NAD+ oxidoreductase (decarboxylating), EC 1.1.1.87, 1.1.1.286
   NAD + Homoisocitrate → CO2 + NADH + 2-Oxoadipate  (cytosol)

4. 2-Hydroxybutane-1,2,4-tricarboxylate hydro-lyase, EC 4.2.1.114
   Homocitrate ⇌ H2O + cis-Homoaconitate  (cytosol)

5. Homoisocitrate hydro-lyase, EC 4.2.1.36
   Homoisocitrate ⇌ H2O + cis-Homoaconitate  (cytosol)

6. (R)-(homo)2citrate dehydratase, EC 4.2.1.114
   (R)-(homo)2citrate ⇌ H2O + cis-(homo)2aconitate  (cytosol)

7. cis-(homo)2aconitate hydrolase, EC 4.2.1.114
   H2O + cis-(homo)2aconitate ⇌ (-)threo-iso(homo)2citrate  (cytosol)

8. (R)-(homo)3citrate dehydratase, EC 4.2.1.114
   (R)-(homo)3citrate ⇌ H2O + cis-(homo)3aconitate  (cytosol)

9. cis-(homo)3aconitate hydrolase, EC 4.2.1.114
   H2O + cis-(homo)3aconitate ⇌ (-)threo-iso(homo)3citrate  (cytosol)

10. Isocitrate:NAD+ oxidoreductase (decarboxylating), EC 1.1.1.87, 1.1.1.286
   NAD + D-threo-Isocitric acid → CO2 + NADH + 2-Oxoglutarate  (cytosol)

11. Isocitrate:NAD+ oxidoreductase (decarboxylating), EC 1.1.1.87, 1.1.1.286
   NAD + D-erythro-Isocitric acid → CO2 + NADH + 2-Oxoglutarate  (cytosol)